Aminosugar metabolism in Campylobacter hominis ATCC BAA-381
Subsystem of AGORA 1.03 Campylobacter hominis ATCC BAA-381, a genome-scale metabolic model of Campylobacter hominis ATCC BAA-381. It holds 7 reactions and 6 genes.

reaction | equation | compartment | EC | gene rule | PMID
GF6PTA: Glutamine-Fructose-6-Phosphate Transaminase | D-Fructose 6-phosphate + L-glutamine => D-Glucosamine 6-phosphate + L-glutamate(1-) | cytosol | 2.6.1.16 | 6666666.58932.peg.825 | -
UAGDP: UDP-N-Acetylglucosamine Diphosphorylase | N-Acetyl-D-glucosamine 1-phosphate + H+ + UTP => Diphosphate + UDP-N-acetyl-alpha-D-glucosamine(2-) | cytosol | 2.7.7.23 | 6666666.58932.peg.963 | -
UAG2E: UDP-N-acetylglucosamine 2-epimerase | UDP-N-acetyl-alpha-D-glucosamine(2-) <=> UDP-N-acetyl-D-mannosamine | cytosol | 5.1.3.14 | 6666666.58932.peg.1460 | -
UAG2EMA: UDP-N-acetyl-D-glucosamine 2-epimerase (Hydrolysis) | H2O + UDP-N-acetyl-alpha-D-glucosamine(2-) <=> N-acetyl-D-mannosamine + H+ + UDP | cytosol | 3.2.1.183, 5.1.3.14, 5.1.3.7 | 6666666.58932.peg.1460 | -
UAG4E: UDP-N-Acetylglucosamine 4-Epimerase | UDP-N-acetyl-alpha-D-glucosamine(2-) <=> UDP-N-acetyl-D-galactosamine(2-) | cytosol | 5.1.3.2, 5.1.3.7 | 6666666.58932.peg.782 | -
UAGAAT: UDP-N-acetylglucosamine acyltransferase | (R)-3-Hydroxytetradecanoyl-[acyl-carrier protein] + UDP-N-acetyl-alpha-D-glucosamine(2-) <=> acyl carrier protein + UDP-3-O-(3-hydroxytetradecanoyl)-N-acetylglucosamine | cytosol | 2.3.1.129 | 6666666.58932.peg.1346 | -
UAGCVT_r: UDP-N-acetylglucosamine 1-carboxyvinyltransferase (EC 2.5.1.7) | Phosphoenolpyruvate + UDP-N-acetyl-alpha-D-glucosamine(2-) <=> phosphate + UDP-N-acetyl-3-O-(1-carboxyvinyl)-D-glucosamine | cytosol | 2.5.1.7 | 6666666.58932.peg.915 | -

Genes: 6666666.58932.peg.825, 6666666.58932.peg.1460, 6666666.58932.peg.782, 6666666.58932.peg.1346, 6666666.58932.peg.915, 6666666.58932.peg.963